One subsystem of NT5076 (franciscozorrilla/melanie_screen_GEMs), a genome-scale metabolic model of an organism or community that the file does not name: 4 reactions and 3 genes.
The model file names no subsystems; reactions are grouped by the subsystem or pathway that their identifiers have in BiGG, VMH, KEGG or MetaCyc, so a group may be only a fragment of its pathway.

- L-Malate + Nicotinamide adenine dinucleotide -> CO2 + Nicotinamide adenine dinucleotide - reduced + Pyruvate in the cytosol. Malic enzyme (NAD) (EC 1.1.1.39), encoded by NZ_AAXA02000015_1_282.
- L-Malate + Nicotinamide adenine dinucleotide phosphate -> CO2 + Nicotinamide adenine dinucleotide phosphate - reduced + Pyruvate in the cytosol. Malic enzyme (NADP) (EC 1.1.1.40), encoded by NZ_AAXA02000015_1_282.
- H2O + Diphosphate -> H+ + 2 Phosphate in the cytosol. Inorganic diphosphatase (EC 3.6.1.1), encoded by NZ_AAXA02000010_1_50.
- ATP + Oxaloacetate -> ADP + CO2 + Phosphoenolpyruvate in the cytosol. Phosphoenolpyruvate carboxykinase (EC 4.1.1.49), encoded by NZ_AAXA02000014_1_50.

Subsystem: Anaplerotic Reactions